Organism: Bos taurus
Category: Metabolite Pathway / Metabolic
Propagated by homology from SMP0034320

Description
A triglyceride (TG, triacylglycerol, TAG, or triacylglyceride) is an ester derived from glycerol and three fatty acids. Triglycerides are the main constituents of body fat in humans and other animals, as well as vegetable fat. They are also present in the blood to enable the bidirectional transference of adipose fat and blood glucose from the liver, and are a major component of human skin oils. (Wikipedia) De novo biosynthesis of triglycerides is also known as the phosphatidic acid pathway, and it is mainly associated with the liver and adipose tissue. All membrane-localized enzymes are coloured dark green in the image. First, dihydroxyacetone phosphate (or glycerone phosphate) from glycolysis is used by the cytosolic enzyme glycerol-3-phosphate dehydrogenase [NAD(+)] to synthesize sn-glycerol 3-phosphate. Second, the mitochondrial outer membrane enzyme glycerol-3-phosphate acyltransferase esterifies an acyl-group to the sn-1 position of sn-glycerol 3-phosphate to form 1-acyl-sn-glycerol 3-phosphate (lysophosphatidic acid or LPA). The next three steps are localized to the endoplasmic reticulum membrane. The enzyme 1-acyl-sn-glycerol-3-phosphate acyltransferase converts LPA into phosphatidic acid (1,2-diacyl-sn-glycerol 3-phosphate) by esterifying an acyl-group to the sn-2 position of the glycerol backbone. Next, magnesium-dependent phosphatidate phosphatase catalyzes the conversion of phosphatidic acid into diacylglycerol. Last, the enzyme diacylglycerol O-acyltransferase synthesizes triacylglycerol from diacylglycerol and a fatty acyl-CoA.

Proteins
Glycerol-3-phosphate dehydrogenase [NAD(+)], cytoplasmic (GPD1, Q5EA88)

Metabolites
Coenzyme A; DG(20:0/i-20:0/0:0); Dihydroxyacetone phosphate; Eicosanoyl-CoA; Glycerol 3-phosphate; Hydrogen Ion; Isoeicosanoyl-CoA; Isotridecanoyl-CoA; LysoPA(20:0/0:0); NAD; NADH; PA(20:0/i-20:0); Phosphate; TG(20:0/i-20:0/i-13:0); Water

Reactions among these elements
1. Dihydroxyacetone phosphate + NADH => Glycerol 3-phosphate + NAD; catalyst: Glycerol-3-phosphate dehydrogenase [NAD(+)], cytoplasmic (GPD1)
2. Eicosanoyl-CoA + Glycerol 3-phosphate => Coenzyme A + LysoPA(20:0/0:0); catalyst: Glycerol-3-phosphate acyltransferase (GNPAT)
3. LysoPA(20:0/0:0) + Isoeicosanoyl-CoA => Coenzyme A + PA(20:0/i-20:0); catalyst: 1-Acyl-sn-glycerol-3-phosphate acyltransferase (AGPAT1)
4. PA(20:0/i-20:0) + Water => DG(20:0/i-20:0/0:0) + Phosphate; catalyst: Phosphatidate phosphatase
5. DG(20:0/i-20:0/0:0) + Isotridecanoyl-CoA => TG(20:0/i-20:0/i-13:0) + Coenzyme A; catalyst: Diacylglycerol O-acyltransferase

References
PMID 16305752, PMID 16276094, PMID 11860120, PMID 19393038, PMID 11827942, PMID 12077321

Pathway: De Novo Triacylglycerol Biosynthesis TG(20:0/i-20:0/i-13:0) (SMP0160007)